One subsystem of E. coli iJR904 (bioasp/meneco-pp), a genome-scale metabolic model of an organism or community that the file does not name: 3 reactions.
The model file names no subsystems; reactions are grouped by the subsystem or pathway that their identifiers have in BiGG, VMH, KEGG or MetaCyc, so a group may be only a fragment of its pathway.

- Periplasmic protein disulfide isomerase I (reduced) [periplasm] + Menaquinone 8 [cytosol] → Periplasmic protein disulfide isomerase I (oxidized) [periplasm] + Menaquinol 8 [cytosol]. DsbA protein reoxidation reaction (anaerobic), no gene assigned.
- glc-D [extraorganism] → glc-D [periplasm]. GLCtexi, no gene assigned.
- H+ [periplasm] + Inosine [periplasm] ⇌ H+ [cytosol] + Inosine [cytosol]. INSt2rpp, no gene assigned.

Subsystem: Transport